One subsystem of KBase model GCF_000325745.1, a genome-scale metabolic model of Liberibacter crescens BT-1: 19 reactions and 18 genes.
The model file names no subsystems; reactions are grouped by the subsystem or pathway that their identifiers have in BiGG, VMH, KEGG or MetaCyc, so a group may be only a fragment of its pathway.

1. ATP:shikimate 3-phosphotransferase, EC 2.7.1.71
   ATP + Shikimate <-> ADP + H+ + 3-phosphoshikimate  (cytosol)
   Genes: B488_RS05515

2. Phosphoenolpyruvate:3-phosphoshikimate 5-O-(1-carboxyvinyl)-transferase, EC 2.5.1.19
   Phosphoenolpyruvate + 3-phosphoshikimate <-> Phosphate + 5-O--1-Carboxyvinyl-3-phosphoshikimate  (cytosol)
   Genes: B488_RS00545

3. 5-O-(1-Carboxyvinyl)-3-phosphoshikimate phosphate-lyase (chorismate-forming), EC 4.2.3.5
   5-O--1-Carboxyvinyl-3-phosphoshikimate -> Phosphate + Chorismate  (cytosol)

4. Chorismate pyruvate-lyase (amino-accepting), EC 4.1.3.27
   L-Glutamine + Chorismate -> Pyruvate + L-Glutamate + H+ + Anthranilate  (cytosol)
   Genes: B488_RS06380 and B488_RS06930 and B488_RS06935 and B488_RS06385

5. N-(5-Phospho-D-ribosyl)anthranilate:pyrophosphate phosphoribosyl-transferase, EC 2.4.2.18
   Anthranilate + PRPP -> PPi + H+ + N-5-phosphoribosyl-anthranilate  (cytosol)
   Genes: B488_RS06375

6. N-(5-Phospho-beta-D-ribosyl)anthranilate ketol-isomerase, EC 5.3.1.24
   N-5-phosphoribosyl-anthranilate <-> 1-(2-carboxyphenylamino)-1-deoxyribulose 5-phosphate  (cytosol)
   Genes: B488_RS06370

7. 1-(2-Carboxyphenylamino)-1-deoxy-D-ribulose-5-phosphate carboxy-lyase(cyclizing), EC 4.1.1.48
   H+ + 1-(2-carboxyphenylamino)-1-deoxyribulose 5-phosphate -> H2O + CO2 + Indoleglycerol phosphate  (cytosol)
   Genes: B488_RS06780 and B488_RS06370

8. (1S,2R)-1-C-(indol-3-yl)glycerol 3-phosphate D-glyceraldehyde-3-phosphate-lyase, EC 4.1.2.8, 4.2.1.20
   Indoleglycerol phosphate <-> Glyceraldehyde3-phosphate + indol  (cytosol)
   Genes: B488_RS06360

9. L-serine hydro-lyase (adding indole; L-tryptophan-forming), EC 4.2.1.122, 4.2.1.20
   L-Serine + indol -> H2O + L-Tryptophan  (cytosol)
   Genes: B488_RS06360

10. Chorismate pyruvatemutase, EC 5.4.99.5
   Chorismate -> Prephenate  (cytosol)
   Genes: B488_RS00085

11. Prephenate:NAD+ oxidoreductase(decarboxylating), EC 1.3.1.12
   NAD + Prephenate -> NADH + CO2 + p-hydroxyphenylpyruvate  (cytosol)
   Genes: B488_RS05470

12. Prephenate:NADP+ oxidoreductase(decarboxylating), EC 1.3.1.13
   NADP + Prephenate -> NADPH + CO2 + p-hydroxyphenylpyruvate  (cytosol)
   Genes: B488_RS05470

13. prephenate hydro-lyase (decarboxylating; phenylpyruvate-forming), EC 4.2.1.51, 4.2.1.91
   H+ + Prephenate -> H2O + CO2 + Phenylpyruvate  (cytosol)
   Genes: B488_RS00270

14. L-arogenate:2-oxoglutarate aminotransferase, EC 2.6.1.57, 2.6.1.78
   Oxaloacetate + Pretyrosine <-> L-Aspartate + Prephenate  (cytosol)
   Genes: B488_RS05475

15. chorismate pyruvate-lyase (amino-accepting; anthranilate-forming), EC 4.1.3.27
   NH3 + Chorismate -> H2O + Pyruvate + H+ + Anthranilate  (cytosol)
   Genes: B488_RS06380 and B488_RS06930 and B488_RS06935 and B488_RS06385

16. Shikimate:NADP+ 3-oxidoreductase, EC 1.1.1.25, 1.1.1.282
   NADP + Shikimate <-> NADPH + H+ + 3-Dehydroshikimate  (cytosol)
   Genes: B488_RS06725

17. Phosphoenolpyruvate:D-erythrose-4-phosphate C-(1-carboxyvinyl)transferase (phosphate hydrolysing, 2-carboxy-2-oxoethyl-forming), EC 2.5.1.54, 4.1.2.15
   H2O + Phosphoenolpyruvate + D-Erythrose4-phosphate -> Phosphate + DAHP  (cytosol)
   Genes: B488_RS03555

18. 2-Dehydro-3-deoxy-D-arabino-heptonate 7-phosphate phosphate-lyase (cyclyzing), EC 4.2.3.4
   DAHP -> Phosphate + 5-Dehydroquinate  (cytosol)
   Genes: B488_RS05510

19. 3-Dehydroquinate hydro-lyase, EC 4.2.1.10
   5-Dehydroquinate -> H2O + 3-Dehydroshikimate  (cytosol)
   Genes: B488_RS00100

Genes: B488_RS06360, B488_RS05515, B488_RS05470, B488_RS05510, B488_RS06380, B488_RS06930, B488_RS06935, B488_RS06385, B488_RS00085, B488_RS06725, B488_RS00270, B488_RS05475, B488_RS06370, B488_RS06375, B488_RS00545, B488_RS00100, B488_RS03555, B488_RS06780

Subsystem: Phenylalanine, tyrosine and tryptophan biosynthesis